One subsystem of Model Exported from COBRA Toolbox (emilpaulitz/PCM), a genome-scale metabolic model of an organism or community that the file does not name: 6 reactions and 3 genes.

1. geranylgeranyl-diphosphate:homogentisate geranylgeranyltransferase, EC 2.5.1.116
   Geranylgeranyl_diphosphate + Homogentisate -> CO2, carbon dioxide + Diphosphate, Pyrophosphate + 6-Geranylgeranyl-2-methylbenzene-1,4-diol  (chloroplast)
   Rhea 38003, 38004; KEGG R10708; MetaNetX MNXR114027
   Note: Imported from aragem model, gpr from Uniprot

2. S-adenosyl-L-methionine:6-geranylgeranyl-2-methylbenzene-1,4-diol C3-methyltransferase, EC 2.1.1.295
   S-Adenosylmethionine + 6-Geranylgeranyl-2-methylbenzene-1,4-diol <-> Adenosylhomocysteine + H+, proton + 6-Geranylgeranyl-2,3-dimethylbenzene-1,4-diol  (chloroplast)
   Genes: At3g63410
   Rhea 38007, 38008; KEGG R10710; MetaNetX MNXR114029

3. S-adenosyl-L-methionine:gamma-tocotrienol 5-O-methyltransferase, EC 2.1.1.95
   S-Adenosylmethionine + gamma-Tocotrienol <-> Adenosylhomocysteine + H+, proton + alpha-Tocotrienol  (chloroplast)
   Genes: At1g64970
   Rhea 38095, 38096; KEGG R10491; MetaNetX MNXR113827

4. S-adenosyl-L-methionine:delta-tocotrienol 5-O-methyltransferase, EC 2.1.1.95
   S-Adenosylmethionine + delta-Tocotrienol <-> Adenosylhomocysteine + H+, proton + beta-Tocotrienol  (chloroplast)
   Genes: At1g64970
   Rhea 38091, 38092; KEGG R10492; MetaNetX MNXR113828

5. gamma-tocotrienol lyase (decyclizing), EC 5.5.1.24
   gamma-Tocotrienol <-> 6-Geranylgeranyl-2,3-dimethylbenzene-1,4-diol  (chloroplast)
   Genes: At4g32770
   Rhea 38023, 38024; KEGG R10624; MetaNetX MNXR113948

6. delta-tocotrienol lyase (decyclizing), EC 5.5.1.24
   delta-Tocotrienol <-> 6-Geranylgeranyl-2-methylbenzene-1,4-diol  (chloroplast)
   Genes: At4g32770
   Rhea 38015, 38016; KEGG R10623; MetaNetX MNXR113947

Genes: At3g63410, At4g32770, At1g64970

Subsystem: MetaCyc:vitamin E biosynthesis (tocotrienols)